Starch and sucrose metabolism in Escherichia coli DEC4E
Subsystem of AGORA2 Escherichia coli DEC4E, a genome-scale metabolic model of Escherichia coli DEC4E, version 2.01. It holds 27 reactions and 26 genes.

reaction | equation | compartment | EC | gene rule | PMID
1,4-beta-D-Glucan glucohydrolase | cellobiose + H2O → 2 D-glucose | cytosol | 3.2.1.21 | WP_000871478.1 | -
beta-glucosidase (methyl-alpha-D-glucoside) | H2O + alpha-Methyl-D-glucoside ⇌ D-glucose + methanol | cytosol | 3.2.1.21 | WP_000871478.1 | -
beta-glucosidase | H2O + beta-Methylglucoside ⇌ D-glucose + methanol | cytosol | 3.2.1.21 | WP_000871478.1 | -
Maltose phosphorylase | Maltose + phosphate ⇌ beta D-Glucose 1-phosphate + D-glucose | cytosol | 2.4.1.8 | BC73_RS15095 and BC73_RS15095 | -
alpha,alpha-Trehalose:orthophosphate beta-D-glucosyltransferase | phosphate + Trehalose ⇌ beta D-Glucose 1-phosphate + D-glucose | cytosol | 2.4.1.64 | BC73_RS15095 and BC73_RS15095 | -
Sucrose:sucrose 1F-beta-D-fructosyltransferase | 2 Sucrose ⇌ 1F-beta-D-Fructosylsucrose + D-glucose | cytosol | - | BC73_RS19120 or WP_001301736.1 | -
beta-glucoside kinase, cellobiose kinase | ATP + cellobiose → 6-Phospho-beta-D-glucosyl-(1,4)-D-glucose + ADP + H+ | cytosol | - | WP_001116570.1 or BC73_RS17185 | -
glycogen synthase (ADPGlc) | ADP alpha-D-glucoside(2-) → ADP + Glycogen + H+ | cytosol | 2.4.1.21 | BC73_RS05090 | -
glycogen phosphorylase | Glycogen + phosphate → D-Glucose 1-phosphate | cytosol | - | BC73_RS05155 or WP_000081903.1 | -
3 phospho D glyceroyl phosphate alpha D glucose 1 phosphate 6 phosphotransferase | 3-Phospho-D-glyceroyl phosphate + D-Glucose 1-phosphate → 3-Phospho-D-glycerate + Alpha-D-Glucose 1,6-bisphosphate | cytosol | - | BC73_RS02805 | -
D Glucose 1 phosphate D glucose 1 phosphate 6 phosphotransferase irreversible | 2 D-Glucose 1-phosphate + H+ → Alpha-D-Glucose 1,6-bisphosphate + D-glucose | cytosol | - | WP_001301733.1 | -
Maltodextrin phosphorylase (maltopentaose) | maltopentaose + phosphate ⇌ D-Glucose 1-phosphate + Maltotetraose | cytosol | 2.4.1.1 | BC73_RS05155 | -
Maltodextrin phosphorylase (maltohexaose) | Maltohexaose + phosphate ⇌ D-Glucose 1-phosphate + maltopentaose | cytosol | 2.4.1.1 | BC73_RS05155 | -
Maltodextrin phosphorylase (maltoheptaose) | maltoheptaose + phosphate ⇌ D-Glucose 1-phosphate + Maltohexaose | cytosol | 2.4.1.1 | BC73_RS05155 | -
Amylomaltase (maltohexaose) | Maltose + Maltohexaose → D-glucose + maltoheptaose | cytosol | 2.4.1.25 | BC73_RS05160 | -
Amylomaltase (maltopentaose) | Maltose + maltopentaose → D-glucose + Maltohexaose | cytosol | 2.4.1.25 | BC73_RS05160 | -
Amylomaltase (maltotetraose) | Maltose + Maltotetraose → D-glucose + maltopentaose | cytosol | 2.4.1.25 | BC73_RS05160 | -
maltose-6-phosphate hydrolase | H2O + Maltose 6-phosphate → D-Glucose 6-phosphate + D-glucose | cytosol | 3.2.1.122 | BC73_RS03495 | -
alpha,alpha-trehalose-phosphate synthase (UDP-forming) | D-Glucose 6-phosphate + UDPglucose → H+ + alpha,alpha-Trehalose 6-phosphate + UDP | cytosol | 2.4.1.15 | BC73_RS13040 | -
trehalose-6-phosphate hydrolase | H2O + alpha,alpha-Trehalose 6-phosphate → D-Glucose 6-phosphate + D-glucose | cytosol | 3.2.1.93 | BC73_RS01395 | -
trehalose-phosphatase | H2O + alpha,alpha-Trehalose 6-phosphate → phosphate + Trehalose | cytosol | 3.1.3.12 | BC73_RS13035 | -
maltose trehalose isomerase | Trehalose ⇌ Maltose | cytosol | 5.4.99.16 | BC73_RS07595 or WP_000064252.1 | -
Amylomaltase (maltotriose) | Maltose + maltotriose → D-glucose + Maltotetraose | cytosol | 2.4.1.25 | BC73_RS05160 | -
Alpha-Glucosidase | H2O + Maltose → 2 D-glucose | cytosol | 3.2.1.20 | (WP_000695517.1 or WP_000380861.1) or BC73_RS22285 | -
maltose O-acetyltransferase | Acetyl-CoA + Maltose ⇌ Acetyl-maltose + CoA | cytosol | 2.3.1.79 | WP_000102553.1 or BC73_RS21990 | -
Alpha, Alpha-Trehalase | H2O + Trehalose → 2 D-glucose | cytosol | 3.2.1.28 | WP_000934216.1 or BC73_RS04480 | -
UDPglucose Pyrophosphohydrolase | H2O + UDPglucose → D-Glucose 1-phosphate + 2 H+ + UMP | cytosol | 3.6.1.45, 3.6.1.8, 3.6.1.9 | BC73_RS21885 | -

Genes: BC73_RS05160, WP_000871478.1, WP_001116570.1, BC73_RS17185, BC73_RS02805, WP_001301733.1, BC73_RS05155, WP_000081903.1, BC73_RS05090, WP_000695517.1, WP_000380861.1, BC73_RS22285, BC73_RS03495, WP_000102553.1, BC73_RS21990, BC73_RS15095, BC73_RS07595, WP_000064252.1, BC73_RS19120, WP_001301736.1, BC73_RS01395, BC73_RS13035, BC73_RS13040, WP_000934216.1, BC73_RS04480, BC73_RS21885